AGORA2 Escherichia coli UMNF18: Cholesterol metabolism
Organism: Escherichia coli UMNF18
4 reactions and 3 genes.

1. Dimethylallyltranstransferase, EC 2.5.1.1
   Dimethylallyl diphosphate + Isopentenyl diphosphate => Geranyl diphosphate + Diphosphate  (cytosol)
   Genes: unknown genes and UMNF18_RS07920 and UMNF18_RS24130

2. Geranyltranstransferase, EC 2.5.1.10
   Geranyl diphosphate + Isopentenyl diphosphate => Farnesyl diphosphate + Diphosphate  (cytosol)
   Genes: UMNF18_RS24130 and unknown gene and UMNF18_RS07920 and unknown gene

3. Farnesyltranstransferase, EC 2.5.1.29
   Farnesyl diphosphate + Isopentenyl diphosphate => 2-trans,6-trans,10-trans-geranylgeranyl diphosphate(3-) + Diphosphate  (cytosol)
   Genes: UMNF18_RS07920

4. Farnesyltranstransferase (Trans, Trans, Cis-Geranylgeranyl Diphosphate-Generating), EC 2.5.1.-
   Farnesyl diphosphate + Isopentenyl diphosphate => Diphosphate + trans,trans,cis-Geranylgeranyl diphosphate  (cytosol)
   Genes: UMNF18_RS25145